SRR9205703.asm1 (Gibbons-Lab/2021_microbiome_course_data): Redox Metabolism
Organism: an organism or community that the file does not name
4 reactions and 4 genes.
The model file names no subsystems; reactions are grouped by the subsystem or pathway that their identifiers have in BiGG, VMH, KEGG or MetaCyc, so a group may be only a fragment of its pathway.

reaction | equation | compartment | EC | gene rule | PMID
CYTBD2 | 2 H+ [cytosol] + Menaquinol 8 [cytosol] + 0.5 O2 [cytosol] → H2O [cytosol] + 2 H+ [extracellular space] + Menaquinone 8 [cytosol] | several | - | k141_13_70 and k141_2_145 | -
NMO: Nitronate Monooxygenase | Ethanolamine + Reduced FMN + O2 → Acetaldehyde + FMN C17H19N4O9P + Nitrite + 6 H+ | cytosol | - | k141_14_20 | -
CMCBTFL | Carboxymycobactin T (R=8 carbon, final carbon is carboxyl group) [cytosol] + Iron (Fe3+) [extracellular space] → Iron(III) chelated carboxymycobactin T (R=8 carbon, final carbon is carboxyl group) [cytosol] | several | - | k141_39_11 | -
CMCBTFU | Iron(III) chelated carboxymycobactin T (R=8 carbon, final carbon is carboxyl group) → Carboxymycobactin T (R=8 carbon, final carbon is carboxyl group) + Iron (Fe3+) + H+ | cytosol | - | k141_39_11 | -